YT_bin_22_pep (JianfengLiu1/Biohydrogen_GEMs_iMeta): Amino Acid Metabolism
Organism: an organism or community that the file does not name
16 reactions and 4 genes.
The model file names no subsystems; reactions are grouped by the subsystem or pathway that their identifiers have in BiGG, VMH, KEGG or MetaCyc, so a group may be only a fragment of its pathway.

1. O3-Acetyl-L-serine acetate-lyase (adding hydrogen sulfide)
   O-Acetyl-L-serine + Reduced thioredoxin + Thiosulfate -> Acetate + L-Cysteine + Sulfite + Oxidized thioredoxin + H+  (cytosol)
   Genes: YT_bin_22_GM002693

2. Aminopeptidase
   Gly asn L + H2O <-> L-Asparagine + Glycine  (cytosol)
   Genes: YT_bin_22_GM002609

3. Aminopeptidase
   Gly asp L + H2O <-> L-Aspartate + Glycine  (cytosol)
   Genes: YT_bin_22_GM002609

4. Aminopeptidase
   Ala L asp L + H2O <-> L-Alanine + L-Aspartate  (cytosol)
   Genes: YT_bin_22_GM002609

5. Aminopeptidase
   H2O + H+ + Met L ala L C8H16N2O3S <-> L-Alanine + L-Methionine  (cytosol)
   Genes: YT_bin_22_GM002609

6. Aminopeptidase
   Ala L glu L + H2O <-> L-Alanine + L-Glutamate  (cytosol)
   Genes: YT_bin_22_GM002609

7. Aminopeptidase
   Gly glu L + H2O <-> L-Glutamate + Glycine  (cytosol)
   Genes: YT_bin_22_GM002609

8. Ornithine transacetylase, EC 2.3.1.35
   N2-Acetyl-L-ornithine + L-Glutamate <-> N-Acetyl-L-glutamate + Ornithine  (cytosol)

9. L-Aspartate 2-oxoglutarate aminotransferase
   L-Arogenate + Oxaloacetate <-> L-Aspartate + Prephenate + H+  (cytosol)
   Genes: YT_bin_22_GM000306

10. Aminopeptidase
   Gly pro L C7H12N2O3 + H2O -> Glycine + H+ + L-Proline  (cytosol)
   Genes: YT_bin_22_GM002609

11. Aminopeptidase
   H2O + Proline-histidine-glutamine tripeptide -> L-Glutamate + L-Histidine + L-Proline  (cytosol)
   Genes: YT_bin_22_GM002609

12. Aminopeptidase
   H2O + Serine-glutamine-glycine tripeptide -> L-Glutamate + Glycine + L-Serine  (cytosol)
   Genes: YT_bin_22_GM002609

13. Aspartate-semialdehyde dehydrogenase
   4-Phospho-L-aspartate + Nicotinamide adenine dinucleotide phosphate - reduced + H+ <-> L-Aspartate 4-semialdehyde + Nicotinamide adenine dinucleotide phosphate + Phosphate  (cytosol)

14. Homoserine kinase
   ATP + L-Homoserine -> ADP + O-Phospho-L-homoserine + H+  (cytosol)

15. 5-methyltetrahydropteroyltriglutamate methyltransferase
   S-Adenosyl-L-homocysteine + H+ + 5 Methyltetrahydropteroyltri L glutamate C25H36N8O12 <-> S-Adenosyl-L-methionine + Tetrahydropteroyltri L glutamate C24H34N8O12  (cytosol)

16. Phospho-threonine phosphatase
   H2O + L-Threonine O-3-phosphate <-> Phosphate + L-Threonine  (cytosol)
   Genes: YT_bin_22_GM001707